Reactions with no subsystem in an organism or community that the file does not name (part 12 of 112)
Subsystem of modelKMX_HSA (edkerk/pcSecYeastSpecies), a genome-scale metabolic model of an organism or community that the file does not name. It holds 17131 reactions and 738 genes.

- 1115 ATP + 2230 H2O + 1115 GTP + 25 Val-tRNA(Val) + 21 Ile-tRNA(Ile) + 34 Leu-tRNA(Leu) + 8 Trp-tRNA(Trp) + 6 Met-tRNA(Met) + 12 Cys-tRNA(Cys) + 2 His-tRNA(His) + 16 Tyr-tRNA(Tyr) + 49 Ala-tRNA(Ala) + 26 Asn-tRNA(Asn) + 27 Gln-tRNA(Gln) + 33 Gly-tRNA(Gly) + 28 Lys-tRNA(Lys) + 29 Phe-tRNA(Phe) + 23 Pro-tRNA(Pro) + 84 Ser-tRNA(Ser) + 77 Thr-tRNA(Thr) + 36 Asp-tRNA(Asp) + 4 s_0428 + 17 s_0748 → 2230 H+ + 1115 ADP + 2230 phosphate + 1115 GDP + 25 tRNA(Val), cytoplasmic + 21 tRNA(Ile), cytoplasmic + 34 tRNA(Leu), cytoplasmic + 8 tRNA(Trp), cytoplasmic + 6 tRNA(Met), cytoplasmic + 12 tRNA(Cys), cytoplasmic + 2 tRNA(His), cytoplasmic + 16 tRNA(Tyr), cytoplasmic + 49 tRNA(Ala), cytoplasmic + 26 tRNA(Asn), cytoplasmic + 27 tRNA(Gln), cytoplasmic + 33 tRNA(Gly), cytoplasmic + 28 tRNA(Lys), cytoplasmic + 29 tRNA(Phe), cytoplasmic + 23 tRNA(Pro), cytoplasmic + 84 tRNA(Ser), cytoplasmic + 77 tRNA(Thr), cytoplasmic + 36 tRNA(Asp), cytoplasmic + KLMA 10216 peptide + 4 s_1583 + 17 s_1591 in the cytoplasm. r_KLMA_10216_peptide_translation, no gene assigned.
- KLMA 10216 peptide → KLMA 10216 translocate 1 in the cytoplasm. KLMA_10216 signal peptide recognition, no gene assigned.
- KLMA 10216 translocate 1 → KLMA 10216 translocate 2 in the cytoplasm. KLMA_10216 signal peptide recognition, no gene assigned.
- 2 H2O + 2 GTP + KLMA 10216 translocate 2 → H+ + 2 phosphate + 2 GDP + KLMA 10216 translocate 3 in the cytoplasm. Biding of KLMA_10216-SRPC-SRC to the translocator SEC61C SRCPC and SRC dissociation, no gene assigned.
- 2 H2O + 2 GTP + KLMA 10216 translocate 2 → H+ + 2 phosphate + 2 GDP + KLMA 10216 translocate 3 in the cytoplasm. Biding of KLMA_10216-SRPC-SRC to the translocator SEC61C alternative SRCPC and SRC dissociation, no gene assigned.
- 787 ATP + 1574 H2O + 787 GTP + 29 Val-tRNA(Val) + 22 Ile-tRNA(Ile) + 41 Leu-tRNA(Leu) + 3 Trp-tRNA(Trp) + 6 Met-tRNA(Met) + 2 Cys-tRNA(Cys) + 8 His-tRNA(His) + 14 Tyr-tRNA(Tyr) + 34 Ala-tRNA(Ala) + 18 Asn-tRNA(Asn) + 14 Gln-tRNA(Gln) + 28 Gly-tRNA(Gly) + 35 Lys-tRNA(Lys) + 16 Phe-tRNA(Phe) + 17 Pro-tRNA(Pro) + 27 Ser-tRNA(Ser) + 23 Thr-tRNA(Thr) + 21 Asp-tRNA(Asp) + 9 s_0428 + 26 s_0748 → 1574 H+ + 787 ADP + 1574 phosphate + 787 GDP + 29 tRNA(Val), cytoplasmic + 22 tRNA(Ile), cytoplasmic + 41 tRNA(Leu), cytoplasmic + 3 tRNA(Trp), cytoplasmic + 6 tRNA(Met), cytoplasmic + 2 tRNA(Cys), cytoplasmic + 8 tRNA(His), cytoplasmic + 14 tRNA(Tyr), cytoplasmic + 34 tRNA(Ala), cytoplasmic + 18 tRNA(Asn), cytoplasmic + 14 tRNA(Gln), cytoplasmic + 28 tRNA(Gly), cytoplasmic + 35 tRNA(Lys), cytoplasmic + 16 tRNA(Phe), cytoplasmic + 17 tRNA(Pro), cytoplasmic + 27 tRNA(Ser), cytoplasmic + 23 tRNA(Thr), cytoplasmic + 21 tRNA(Asp), cytoplasmic + KLMA 10220 peptide + 9 s_1583 + 26 s_1591 in the cytoplasm. r_KLMA_10220_peptide_translation, no gene assigned.
- KLMA 10220 peptide → KLMA 10220 folding in the cytoplasm. KLMA_10220 folding into c, no gene assigned.
- KLMA 10220 folding → r 0638 complex in the cytoplasm. r_0638_complex_formation, no gene assigned.
- KLMA 10220 folding → KLMA 10220 misfolding in the cytoplasm. KLMA_10220 Misfolding, no gene assigned.
- KLMA 10220 misfolding → KLMA 10220 subunit in the cytoplasm. KLMA_10220 Misfolding, no gene assigned.
- 509 ATP + 509 H2O + KLMA 10220 subunit → 509 H+ + 509 ADP + 509 phosphate + 28 L-glycine + 27 L-serine + 26 L-glutamate + 14 L-glutamine + 21 L-aspartate + 34 L-alanine + 18 L-asparagine + 9 L-arginine + 23 L-threonine + 2 L-cysteine + 3 L-tryptophan + 6 L-methionine + 41 L-leucine + 29 L-valine + 22 L-isoleucine + 35 L-lysine + 17 L-proline + 8 L-histidine + 16 L-phenylalanine + 14 L-tyrosine in the cytoplasm. r_KLMA_10220_subunit_degradation, no gene assigned.
- 1087 ATP + 2174 H2O + 1087 GTP + 41 Val-tRNA(Val) + 36 Ile-tRNA(Ile) + 60 Leu-tRNA(Leu) + 3 Trp-tRNA(Trp) + 13 Met-tRNA(Met) + 4 Cys-tRNA(Cys) + 9 His-tRNA(His) + 19 Tyr-tRNA(Tyr) + 35 Ala-tRNA(Ala) + 17 Asn-tRNA(Asn) + 27 Gln-tRNA(Gln) + 35 Gly-tRNA(Gly) + 52 Lys-tRNA(Lys) + 20 Phe-tRNA(Phe) + 23 Pro-tRNA(Pro) + 33 Ser-tRNA(Ser) + 22 Thr-tRNA(Thr) + 39 Asp-tRNA(Asp) + 22 s_0428 + 33 s_0748 → 2174 H+ + 1087 ADP + 2174 phosphate + 1087 GDP + 41 tRNA(Val), cytoplasmic + 36 tRNA(Ile), cytoplasmic + 60 tRNA(Leu), cytoplasmic + 3 tRNA(Trp), cytoplasmic + 13 tRNA(Met), cytoplasmic + 4 tRNA(Cys), cytoplasmic + 9 tRNA(His), cytoplasmic + 19 tRNA(Tyr), cytoplasmic + 35 tRNA(Ala), cytoplasmic + 17 tRNA(Asn), cytoplasmic + 27 tRNA(Gln), cytoplasmic + 35 tRNA(Gly), cytoplasmic + 52 tRNA(Lys), cytoplasmic + 20 tRNA(Phe), cytoplasmic + 23 tRNA(Pro), cytoplasmic + 33 tRNA(Ser), cytoplasmic + 22 tRNA(Thr), cytoplasmic + 39 tRNA(Asp), cytoplasmic + KLMA 10222 peptide + 22 s_1583 + 33 s_1591 in the cytoplasm. r_KLMA_10222_peptide_translation, no gene assigned.
- 1211 ATP + 2422 H2O + 1211 GTP + 42 Val-tRNA(Val) + 41 Ile-tRNA(Ile) + 62 Leu-tRNA(Leu) + 13 Trp-tRNA(Trp) + 17 Met-tRNA(Met) + 3 Cys-tRNA(Cys) + 16 His-tRNA(His) + 22 Tyr-tRNA(Tyr) + 40 Ala-tRNA(Ala) + 28 Asn-tRNA(Asn) + 17 Gln-tRNA(Gln) + 49 Gly-tRNA(Gly) + 32 Lys-tRNA(Lys) + 21 Phe-tRNA(Phe) + 32 Pro-tRNA(Pro) + 52 Ser-tRNA(Ser) + 30 Thr-tRNA(Thr) + 31 Asp-tRNA(Asp) + 21 s_0428 + 36 s_0748 → 2422 H+ + 1211 ADP + 2422 phosphate + 1211 GDP + 42 tRNA(Val), cytoplasmic + 41 tRNA(Ile), cytoplasmic + 62 tRNA(Leu), cytoplasmic + 13 tRNA(Trp), cytoplasmic + 17 tRNA(Met), cytoplasmic + 3 tRNA(Cys), cytoplasmic + 16 tRNA(His), cytoplasmic + 22 tRNA(Tyr), cytoplasmic + 40 tRNA(Ala), cytoplasmic + 28 tRNA(Asn), cytoplasmic + 17 tRNA(Gln), cytoplasmic + 49 tRNA(Gly), cytoplasmic + 32 tRNA(Lys), cytoplasmic + 21 tRNA(Phe), cytoplasmic + 32 tRNA(Pro), cytoplasmic + 52 tRNA(Ser), cytoplasmic + 30 tRNA(Thr), cytoplasmic + 31 tRNA(Asp), cytoplasmic + KLMA 10231 peptide + 21 s_1583 + 36 s_1591 in the cytoplasm. r_KLMA_10231_peptide_translation, no gene assigned.
- KLMA 10231 peptide → KLMA 10231 translocate 1 in the cytoplasm. KLMA_10231 signal peptide recognition, no gene assigned.
- KLMA 10231 translocate 1 → KLMA 10231 translocate 2 in the cytoplasm. KLMA_10231 signal peptide recognition, no gene assigned.
- 2 H2O + 2 GTP + KLMA 10231 translocate 2 → H+ + 2 phosphate + 2 GDP + KLMA 10231 translocate 3 in the cytoplasm. Biding of KLMA_10231-SRPC-SRC to the translocator SEC61C SRCPC and SRC dissociation, no gene assigned.
- 2 H2O + 2 GTP + KLMA 10231 translocate 2 → H+ + 2 phosphate + 2 GDP + KLMA 10231 translocate 3 in the cytoplasm. Biding of KLMA_10231-SRPC-SRC to the translocator SEC61C alternative SRCPC and SRC dissociation, no gene assigned.
- 865 ATP + 1730 H2O + 865 GTP + 28 Val-tRNA(Val) + 19 Ile-tRNA(Ile) + 41 Leu-tRNA(Leu) + 16 Trp-tRNA(Trp) + 9 Met-tRNA(Met) + 7 Cys-tRNA(Cys) + 11 His-tRNA(His) + 26 Tyr-tRNA(Tyr) + 19 Ala-tRNA(Ala) + 30 Asn-tRNA(Asn) + 25 Gln-tRNA(Gln) + 35 Gly-tRNA(Gly) + 21 Lys-tRNA(Lys) + 16 Phe-tRNA(Phe) + 15 Pro-tRNA(Pro) + 24 Ser-tRNA(Ser) + 19 Thr-tRNA(Thr) + 39 Asp-tRNA(Asp) + 11 s_0428 + 21 s_0748 → 1730 H+ + 865 ADP + 1730 phosphate + 865 GDP + 28 tRNA(Val), cytoplasmic + 19 tRNA(Ile), cytoplasmic + 41 tRNA(Leu), cytoplasmic + 16 tRNA(Trp), cytoplasmic + 9 tRNA(Met), cytoplasmic + 7 tRNA(Cys), cytoplasmic + 11 tRNA(His), cytoplasmic + 26 tRNA(Tyr), cytoplasmic + 19 tRNA(Ala), cytoplasmic + 30 tRNA(Asn), cytoplasmic + 25 tRNA(Gln), cytoplasmic + 35 tRNA(Gly), cytoplasmic + 21 tRNA(Lys), cytoplasmic + 16 tRNA(Phe), cytoplasmic + 15 tRNA(Pro), cytoplasmic + 24 tRNA(Ser), cytoplasmic + 19 tRNA(Thr), cytoplasmic + 39 tRNA(Asp), cytoplasmic + KLMA 10234 peptide + 11 s_1583 + 21 s_1591 in the cytoplasm. r_KLMA_10234_peptide_translation, no gene assigned.
- KLMA 10234 peptide → KLMA 10234 translocate 1 in the cytoplasm. KLMA_10234 signal peptide recognition, no gene assigned.
- KLMA 10234 translocate 1 → KLMA 10234 translocate 2 in the cytoplasm. KLMA_10234 signal peptide recognition, no gene assigned.
- 2 H2O + 2 GTP + KLMA 10234 translocate 2 → H+ + 2 phosphate + 2 GDP + KLMA 10234 translocate 3 in the cytoplasm. Biding of KLMA_10234-SRPC-SRC to the translocator SEC61C SRCPC and SRC dissociation, no gene assigned.
- 2 H2O + 2 GTP + KLMA 10234 translocate 2 → H+ + 2 phosphate + 2 GDP + KLMA 10234 translocate 3 in the cytoplasm. Biding of KLMA_10234-SRPC-SRC to the translocator SEC61C alternative SRCPC and SRC dissociation, no gene assigned.
- 555 ATP + 1110 H2O + 555 GTP + 18 Val-tRNA(Val) + 14 Ile-tRNA(Ile) + 36 Leu-tRNA(Leu) + 2 Trp-tRNA(Trp) + 10 Met-tRNA(Met) + 8 Cys-tRNA(Cys) + 4 His-tRNA(His) + 11 Tyr-tRNA(Tyr) + 11 Ala-tRNA(Ala) + 9 Asn-tRNA(Asn) + 12 Gln-tRNA(Gln) + 16 Gly-tRNA(Gly) + 27 Lys-tRNA(Lys) + 11 Phe-tRNA(Phe) + 11 Pro-tRNA(Pro) + 13 Ser-tRNA(Ser) + 14 Thr-tRNA(Thr) + 17 Asp-tRNA(Asp) + 10 s_0428 + 23 s_0748 → 1110 H+ + 555 ADP + 1110 phosphate + 555 GDP + 18 tRNA(Val), cytoplasmic + 14 tRNA(Ile), cytoplasmic + 36 tRNA(Leu), cytoplasmic + 2 tRNA(Trp), cytoplasmic + 10 tRNA(Met), cytoplasmic + 8 tRNA(Cys), cytoplasmic + 4 tRNA(His), cytoplasmic + 11 tRNA(Tyr), cytoplasmic + 11 tRNA(Ala), cytoplasmic + 9 tRNA(Asn), cytoplasmic + 12 tRNA(Gln), cytoplasmic + 16 tRNA(Gly), cytoplasmic + 27 tRNA(Lys), cytoplasmic + 11 tRNA(Phe), cytoplasmic + 11 tRNA(Pro), cytoplasmic + 13 tRNA(Ser), cytoplasmic + 14 tRNA(Thr), cytoplasmic + 17 tRNA(Asp), cytoplasmic + KLMA 10243 peptide + 10 s_1583 + 23 s_1591 in the cytoplasm. r_KLMA_10243_peptide_translation, no gene assigned.
- KLMA 10243 peptide → KLMA 10243 folding in the cytoplasm. KLMA_10243 folding into c, no gene assigned.
- KLMA 10243 folding → r 1029 fwd complex in the cytoplasm. r_1029_fwd_complex_formation, no gene assigned.
- KLMA 10243 folding → r 1029 rvs complex in the cytoplasm. r_1029_rvs_complex_formation, no gene assigned.
- KLMA 10243 folding → r 1036 complex in the cytoplasm. r_1036_complex_formation, no gene assigned.
- KLMA 10243 folding → KLMA 10243 misfolding in the cytoplasm. KLMA_10243 Misfolding, no gene assigned.
- KLMA 10243 misfolding → KLMA 10243 subunit in the cytoplasm. KLMA_10243 Misfolding, no gene assigned.
- 358 ATP + 358 H2O + KLMA 10243 subunit → 358 H+ + 358 ADP + 358 phosphate + 16 L-glycine + 13 L-serine + 23 L-glutamate + 12 L-glutamine + 17 L-aspartate + 11 L-alanine + 9 L-asparagine + 10 L-arginine + 14 L-threonine + 8 L-cysteine + 2 L-tryptophan + 10 L-methionine + 36 L-leucine + 18 L-valine + 14 L-isoleucine + 27 L-lysine + 11 L-proline + 4 L-histidine + 11 L-phenylalanine + 11 L-tyrosine in the cytoplasm. r_KLMA_10243_subunit_degradation, no gene assigned.
- 957 ATP + 1914 H2O + 957 GTP + 33 Val-tRNA(Val) + 26 Ile-tRNA(Ile) + 46 Leu-tRNA(Leu) + 17 Trp-tRNA(Trp) + 15 Met-tRNA(Met) + 3 Cys-tRNA(Cys) + 23 His-tRNA(His) + 23 Tyr-tRNA(Tyr) + 39 Ala-tRNA(Ala) + 24 Asn-tRNA(Asn) + 17 Gln-tRNA(Gln) + 32 Gly-tRNA(Gly) + 29 Lys-tRNA(Lys) + 22 Phe-tRNA(Phe) + 16 Pro-tRNA(Pro) + 28 Ser-tRNA(Ser) + 16 Thr-tRNA(Thr) + 27 Asp-tRNA(Asp) + 25 s_0428 + 17 s_0748 → 1914 H+ + 957 ADP + 1914 phosphate + 957 GDP + 33 tRNA(Val), cytoplasmic + 26 tRNA(Ile), cytoplasmic + 46 tRNA(Leu), cytoplasmic + 17 tRNA(Trp), cytoplasmic + 15 tRNA(Met), cytoplasmic + 3 tRNA(Cys), cytoplasmic + 23 tRNA(His), cytoplasmic + 23 tRNA(Tyr), cytoplasmic + 39 tRNA(Ala), cytoplasmic + 24 tRNA(Asn), cytoplasmic + 17 tRNA(Gln), cytoplasmic + 32 tRNA(Gly), cytoplasmic + 29 tRNA(Lys), cytoplasmic + 22 tRNA(Phe), cytoplasmic + 16 tRNA(Pro), cytoplasmic + 28 tRNA(Ser), cytoplasmic + 16 tRNA(Thr), cytoplasmic + 27 tRNA(Asp), cytoplasmic + KLMA 10244 peptide + 25 s_1583 + 17 s_1591 in the cytoplasm. r_KLMA_10244_peptide_translation, no gene assigned.
- KLMA 10244 peptide → KLMA 10244 translocate 1 in the cytoplasm. KLMA_10244_Post_translation_PSTA_sec_RAC_complex, no gene assigned.
- ATP + H2O + KLMA 10244 translocate 1 → H+ + ADP + phosphate + KLMA 10244 translocate 2 in the cytoplasm. KLMA_10244_Post_translation_PSTA_sec_Ssa1_Ydj1_Snl1_complex, no gene assigned.
- KLMA 10244 translocate 2 → KLMA 10244 translocate 3 in the cytoplasm. KLMA_10244_Post_translation_PSTA_sec_SEC61SEC63C_complex, no gene assigned.
- 2353 ATP + 4706 H2O + 2353 GTP + 101 Val-tRNA(Val) + 72 Ile-tRNA(Ile) + 108 Leu-tRNA(Leu) + 8 Trp-tRNA(Trp) + 24 Met-tRNA(Met) + 11 Cys-tRNA(Cys) + 29 His-tRNA(His) + 33 Tyr-tRNA(Tyr) + 104 Ala-tRNA(Ala) + 40 Asn-tRNA(Asn) + 40 Gln-tRNA(Gln) + 93 Gly-tRNA(Gly) + 73 Lys-tRNA(Lys) + 44 Phe-tRNA(Phe) + 58 Pro-tRNA(Pro) + 67 Ser-tRNA(Ser) + 60 Thr-tRNA(Thr) + 81 Asp-tRNA(Asp) + 59 s_0428 + 71 s_0748 → 4706 H+ + 2353 ADP + 4706 phosphate + 2353 GDP + 101 tRNA(Val), cytoplasmic + 72 tRNA(Ile), cytoplasmic + 108 tRNA(Leu), cytoplasmic + 8 tRNA(Trp), cytoplasmic + 24 tRNA(Met), cytoplasmic + 11 tRNA(Cys), cytoplasmic + 29 tRNA(His), cytoplasmic + 33 tRNA(Tyr), cytoplasmic + 104 tRNA(Ala), cytoplasmic + 40 tRNA(Asn), cytoplasmic + 40 tRNA(Gln), cytoplasmic + 93 tRNA(Gly), cytoplasmic + 73 tRNA(Lys), cytoplasmic + 44 tRNA(Phe), cytoplasmic + 58 tRNA(Pro), cytoplasmic + 67 tRNA(Ser), cytoplasmic + 60 tRNA(Thr), cytoplasmic + 81 tRNA(Asp), cytoplasmic + KLMA 10253 peptide + 59 s_1583 + 71 s_1591 in the cytoplasm. r_KLMA_10253_peptide_translation, no gene assigned.
- KLMA 10253 peptide → KLMA 10253 folding in the cytoplasm. KLMA_10253 folding into c, no gene assigned.
- KLMA 10253 folding → r 0039 complex in the cytoplasm. r_0039_complex_formation, no gene assigned.
- KLMA 10253 folding → KLMA 10253 misfolding in the cytoplasm. KLMA_10253 Misfolding, no gene assigned.
- KLMA 10253 misfolding → KLMA 10253 subunit in the cytoplasm. KLMA_10253 Misfolding, no gene assigned.
- 1527 ATP + 1527 H2O + KLMA 10253 subunit → 1527 H+ + 1527 ADP + 1527 phosphate + 93 L-glycine + 67 L-serine + 71 L-glutamate + 40 L-glutamine + 81 L-aspartate + 104 L-alanine + 40 L-asparagine + 59 L-arginine + 60 L-threonine + 11 L-cysteine + 8 L-tryptophan + 24 L-methionine + 108 L-leucine + 101 L-valine + 72 L-isoleucine + 73 L-lysine + 58 L-proline + 29 L-histidine + 44 L-phenylalanine + 33 L-tyrosine in the cytoplasm. r_KLMA_10253_subunit_degradation, no gene assigned.
- 1055 ATP + 2110 H2O + 1055 GTP + 29 Val-tRNA(Val) + 51 Ile-tRNA(Ile) + 62 Leu-tRNA(Leu) + 7 Trp-tRNA(Trp) + 15 Met-tRNA(Met) + 12 Cys-tRNA(Cys) + 13 His-tRNA(His) + 12 Tyr-tRNA(Tyr) + 22 Ala-tRNA(Ala) + 25 Asn-tRNA(Asn) + 16 Gln-tRNA(Gln) + 22 Gly-tRNA(Gly) + 26 Lys-tRNA(Lys) + 26 Phe-tRNA(Phe) + 12 Pro-tRNA(Pro) + 57 Ser-tRNA(Ser) + 37 Thr-tRNA(Thr) + 25 Asp-tRNA(Asp) + 21 s_0428 + 37 s_0748 → 2110 H+ + 1055 ADP + 2110 phosphate + 1055 GDP + 29 tRNA(Val), cytoplasmic + 51 tRNA(Ile), cytoplasmic + 62 tRNA(Leu), cytoplasmic + 7 tRNA(Trp), cytoplasmic + 15 tRNA(Met), cytoplasmic + 12 tRNA(Cys), cytoplasmic + 13 tRNA(His), cytoplasmic + 12 tRNA(Tyr), cytoplasmic + 22 tRNA(Ala), cytoplasmic + 25 tRNA(Asn), cytoplasmic + 16 tRNA(Gln), cytoplasmic + 22 tRNA(Gly), cytoplasmic + 26 tRNA(Lys), cytoplasmic + 26 tRNA(Phe), cytoplasmic + 12 tRNA(Pro), cytoplasmic + 57 tRNA(Ser), cytoplasmic + 37 tRNA(Thr), cytoplasmic + 25 tRNA(Asp), cytoplasmic + KLMA 10257 peptide + 21 s_1583 + 37 s_1591 in the cytoplasm. r_KLMA_10257_peptide_translation, no gene assigned.
- KLMA 10257 peptide → KLMA 10257 translocate 1 in the cytoplasm. KLMA_10257 signal peptide recognition, no gene assigned.
- KLMA 10257 translocate 1 → KLMA 10257 translocate 2 in the cytoplasm. KLMA_10257 signal peptide recognition, no gene assigned.
- 2 H2O + 2 GTP + KLMA 10257 translocate 2 → H+ + 2 phosphate + 2 GDP + KLMA 10257 translocate 3 in the cytoplasm. Biding of KLMA_10257-SRPC-SRC to the translocator SEC61C SRCPC and SRC dissociation, no gene assigned.
- 2 H2O + 2 GTP + KLMA 10257 translocate 2 → H+ + 2 phosphate + 2 GDP + KLMA 10257 translocate 3 in the cytoplasm. Biding of KLMA_10257-SRPC-SRC to the translocator SEC61C alternative SRCPC and SRC dissociation, no gene assigned.
- 1307 ATP + 2614 H2O + 1307 GTP + 28 Val-tRNA(Val) + 36 Ile-tRNA(Ile) + 56 Leu-tRNA(Leu) + 12 Trp-tRNA(Trp) + 15 Met-tRNA(Met) + 9 Cys-tRNA(Cys) + 4 His-tRNA(His) + 19 Tyr-tRNA(Tyr) + 43 Ala-tRNA(Ala) + 52 Asn-tRNA(Asn) + 21 Gln-tRNA(Gln) + 50 Gly-tRNA(Gly) + 31 Lys-tRNA(Lys) + 35 Phe-tRNA(Phe) + 28 Pro-tRNA(Pro) + 77 Ser-tRNA(Ser) + 46 Thr-tRNA(Thr) + 48 Asp-tRNA(Asp) + 21 s_0428 + 22 s_0748 → 2614 H+ + 1307 ADP + 2614 phosphate + 1307 GDP + 28 tRNA(Val), cytoplasmic + 36 tRNA(Ile), cytoplasmic + 56 tRNA(Leu), cytoplasmic + 12 tRNA(Trp), cytoplasmic + 15 tRNA(Met), cytoplasmic + 9 tRNA(Cys), cytoplasmic + 4 tRNA(His), cytoplasmic + 19 tRNA(Tyr), cytoplasmic + 43 tRNA(Ala), cytoplasmic + 52 tRNA(Asn), cytoplasmic + 21 tRNA(Gln), cytoplasmic + 50 tRNA(Gly), cytoplasmic + 31 tRNA(Lys), cytoplasmic + 35 tRNA(Phe), cytoplasmic + 28 tRNA(Pro), cytoplasmic + 77 tRNA(Ser), cytoplasmic + 46 tRNA(Thr), cytoplasmic + 48 tRNA(Asp), cytoplasmic + KLMA 10260 peptide + 21 s_1583 + 22 s_1591 in the cytoplasm. r_KLMA_10260_peptide_translation, no gene assigned.
- KLMA 10260 peptide → KLMA 10260 translocate 1 in the cytoplasm. KLMA_10260 signal peptide recognition, no gene assigned.
- KLMA 10260 translocate 1 → KLMA 10260 translocate 2 in the cytoplasm. KLMA_10260 signal peptide recognition, no gene assigned.
- 2 H2O + 2 GTP + KLMA 10260 translocate 2 → H+ + 2 phosphate + 2 GDP + KLMA 10260 translocate 3 in the cytoplasm. Biding of KLMA_10260-SRPC-SRC to the translocator SEC61C SRCPC and SRC dissociation, no gene assigned.
- 2 H2O + 2 GTP + KLMA 10260 translocate 2 → H+ + 2 phosphate + 2 GDP + KLMA 10260 translocate 3 in the cytoplasm. Biding of KLMA_10260-SRPC-SRC to the translocator SEC61C alternative SRCPC and SRC dissociation, no gene assigned.
- 1039 ATP + 2078 H2O + 1039 GTP + 40 Val-tRNA(Val) + 33 Ile-tRNA(Ile) + 50 Leu-tRNA(Leu) + 4 Trp-tRNA(Trp) + 8 Met-tRNA(Met) + Cys-tRNA(Cys) + 10 His-tRNA(His) + 19 Tyr-tRNA(Tyr) + 40 Ala-tRNA(Ala) + 26 Asn-tRNA(Asn) + 16 Gln-tRNA(Gln) + 34 Gly-tRNA(Gly) + 43 Lys-tRNA(Lys) + 25 Phe-tRNA(Phe) + 24 Pro-tRNA(Pro) + 34 Ser-tRNA(Ser) + 38 Thr-tRNA(Thr) + 22 Asp-tRNA(Asp) + 20 s_0428 + 32 s_0748 → 2078 H+ + 1039 ADP + 2078 phosphate + 1039 GDP + 40 tRNA(Val), cytoplasmic + 33 tRNA(Ile), cytoplasmic + 50 tRNA(Leu), cytoplasmic + 4 tRNA(Trp), cytoplasmic + 8 tRNA(Met), cytoplasmic + tRNA(Cys), cytoplasmic + 10 tRNA(His), cytoplasmic + 19 tRNA(Tyr), cytoplasmic + 40 tRNA(Ala), cytoplasmic + 26 tRNA(Asn), cytoplasmic + 16 tRNA(Gln), cytoplasmic + 34 tRNA(Gly), cytoplasmic + 43 tRNA(Lys), cytoplasmic + 25 tRNA(Phe), cytoplasmic + 24 tRNA(Pro), cytoplasmic + 34 tRNA(Ser), cytoplasmic + 38 tRNA(Thr), cytoplasmic + 22 tRNA(Asp), cytoplasmic + KLMA 10279 peptide + 20 s_1583 + 32 s_1591 in the cytoplasm. r_KLMA_10279_peptide_translation, no gene assigned.
- 1013 ATP + 2026 H2O + 1013 GTP + 36 Val-tRNA(Val) + 50 Ile-tRNA(Ile) + 75 Leu-tRNA(Leu) + 16 Trp-tRNA(Trp) + 8 Met-tRNA(Met) + 6 Cys-tRNA(Cys) + 18 His-tRNA(His) + 23 Tyr-tRNA(Tyr) + 19 Ala-tRNA(Ala) + 28 Asn-tRNA(Asn) + 13 Gln-tRNA(Gln) + 18 Gly-tRNA(Gly) + 19 Lys-tRNA(Lys) + 34 Phe-tRNA(Phe) + 25 Pro-tRNA(Pro) + 39 Ser-tRNA(Ser) + 31 Thr-tRNA(Thr) + 14 Asp-tRNA(Asp) + 12 s_0428 + 22 s_0748 → 2026 H+ + 1013 ADP + 2026 phosphate + 1013 GDP + 36 tRNA(Val), cytoplasmic + 50 tRNA(Ile), cytoplasmic + 75 tRNA(Leu), cytoplasmic + 16 tRNA(Trp), cytoplasmic + 8 tRNA(Met), cytoplasmic + 6 tRNA(Cys), cytoplasmic + 18 tRNA(His), cytoplasmic + 23 tRNA(Tyr), cytoplasmic + 19 tRNA(Ala), cytoplasmic + 28 tRNA(Asn), cytoplasmic + 13 tRNA(Gln), cytoplasmic + 18 tRNA(Gly), cytoplasmic + 19 tRNA(Lys), cytoplasmic + 34 tRNA(Phe), cytoplasmic + 25 tRNA(Pro), cytoplasmic + 39 tRNA(Ser), cytoplasmic + 31 tRNA(Thr), cytoplasmic + 14 tRNA(Asp), cytoplasmic + KLMA 10289 peptide + 12 s_1583 + 22 s_1591 in the cytoplasm. r_KLMA_10289_peptide_translation, no gene assigned.
- KLMA 10289 peptide → KLMA 10289 translocate 1 in the cytoplasm. KLMA_10289 signal peptide recognition, no gene assigned.
- KLMA 10289 translocate 1 → KLMA 10289 translocate 2 in the cytoplasm. KLMA_10289 signal peptide recognition, no gene assigned.
- 2 H2O + 2 GTP + KLMA 10289 translocate 2 → H+ + 2 phosphate + 2 GDP + KLMA 10289 translocate 3 in the cytoplasm. Biding of KLMA_10289-SRPC-SRC to the translocator SEC61C SRCPC and SRC dissociation, no gene assigned.
- 2 H2O + 2 GTP + KLMA 10289 translocate 2 → H+ + 2 phosphate + 2 GDP + KLMA 10289 translocate 3 in the cytoplasm. Biding of KLMA_10289-SRPC-SRC to the translocator SEC61C alternative SRCPC and SRC dissociation, no gene assigned.
- 433 ATP + 866 H2O + 433 GTP + 15 Val-tRNA(Val) + 19 Ile-tRNA(Ile) + 17 Leu-tRNA(Leu) + 3 Trp-tRNA(Trp) + 5 Met-tRNA(Met) + 2 Cys-tRNA(Cys) + 4 His-tRNA(His) + 9 Tyr-tRNA(Tyr) + 13 Ala-tRNA(Ala) + 7 Asn-tRNA(Asn) + 11 Gln-tRNA(Gln) + 12 Gly-tRNA(Gly) + 18 Lys-tRNA(Lys) + 8 Phe-tRNA(Phe) + 9 Pro-tRNA(Pro) + 7 Ser-tRNA(Ser) + 12 Thr-tRNA(Thr) + 17 Asp-tRNA(Asp) + 10 s_0428 + 18 s_0748 → 866 H+ + 433 ADP + 866 phosphate + 433 GDP + 15 tRNA(Val), cytoplasmic + 19 tRNA(Ile), cytoplasmic + 17 tRNA(Leu), cytoplasmic + 3 tRNA(Trp), cytoplasmic + 5 tRNA(Met), cytoplasmic + 2 tRNA(Cys), cytoplasmic + 4 tRNA(His), cytoplasmic + 9 tRNA(Tyr), cytoplasmic + 13 tRNA(Ala), cytoplasmic + 7 tRNA(Asn), cytoplasmic + 11 tRNA(Gln), cytoplasmic + 12 tRNA(Gly), cytoplasmic + 18 tRNA(Lys), cytoplasmic + 8 tRNA(Phe), cytoplasmic + 9 tRNA(Pro), cytoplasmic + 7 tRNA(Ser), cytoplasmic + 12 tRNA(Thr), cytoplasmic + 17 tRNA(Asp), cytoplasmic + KLMA 10294 peptide + 10 s_1583 + 18 s_1591 in the cytoplasm. r_KLMA_10294_peptide_translation, no gene assigned.
- KLMA 10294 peptide → KLMA 10294 folding in the cytoplasm. KLMA_10294 folding into c, no gene assigned.
- KLMA 10294 folding → r 0450 2 complex in the cytoplasm. r_0450_2_complex_formation, no gene assigned.
- KLMA 10294 folding → r 0472 1 complex in the cytoplasm. r_0472_1_complex_formation, no gene assigned.
- KLMA 10294 folding → r 0475 2 complex in the cytoplasm. r_0475_2_complex_formation, no gene assigned.
- KLMA 10294 folding → r 0493 1 complex in the cytoplasm. r_0493_1_complex_formation, no gene assigned.
- KLMA 10294 folding → KLMA 10294 misfolding in the cytoplasm. KLMA_10294 Misfolding, no gene assigned.
- KLMA 10294 misfolding → KLMA 10294 subunit in the cytoplasm. KLMA_10294 Misfolding, no gene assigned.
- 279 ATP + 279 H2O + KLMA 10294 subunit → 279 H+ + 279 ADP + 279 phosphate + 12 L-glycine + 7 L-serine + 18 L-glutamate + 11 L-glutamine + 17 L-aspartate + 13 L-alanine + 7 L-asparagine + 10 L-arginine + 12 L-threonine + 2 L-cysteine + 3 L-tryptophan + 5 L-methionine + 17 L-leucine + 15 L-valine + 19 L-isoleucine + 18 L-lysine + 9 L-proline + 4 L-histidine + 8 L-phenylalanine + 9 L-tyrosine in the cytoplasm. r_KLMA_10294_subunit_degradation, no gene assigned.
- 951 ATP + 1902 H2O + 951 GTP + 43 Val-tRNA(Val) + 44 Ile-tRNA(Ile) + 54 Leu-tRNA(Leu) + 11 Trp-tRNA(Trp) + 13 Met-tRNA(Met) + 12 Cys-tRNA(Cys) + 4 His-tRNA(His) + 26 Tyr-tRNA(Tyr) + 30 Ala-tRNA(Ala) + 13 Asn-tRNA(Asn) + 11 Gln-tRNA(Gln) + 44 Gly-tRNA(Gly) + 29 Lys-tRNA(Lys) + 21 Phe-tRNA(Phe) + 14 Pro-tRNA(Pro) + 43 Ser-tRNA(Ser) + 20 Thr-tRNA(Thr) + 14 Asp-tRNA(Asp) + 12 s_0428 + 17 s_0748 → 1902 H+ + 951 ADP + 1902 phosphate + 951 GDP + 43 tRNA(Val), cytoplasmic + 44 tRNA(Ile), cytoplasmic + 54 tRNA(Leu), cytoplasmic + 11 tRNA(Trp), cytoplasmic + 13 tRNA(Met), cytoplasmic + 12 tRNA(Cys), cytoplasmic + 4 tRNA(His), cytoplasmic + 26 tRNA(Tyr), cytoplasmic + 30 tRNA(Ala), cytoplasmic + 13 tRNA(Asn), cytoplasmic + 11 tRNA(Gln), cytoplasmic + 44 tRNA(Gly), cytoplasmic + 29 tRNA(Lys), cytoplasmic + 21 tRNA(Phe), cytoplasmic + 14 tRNA(Pro), cytoplasmic + 43 tRNA(Ser), cytoplasmic + 20 tRNA(Thr), cytoplasmic + 14 tRNA(Asp), cytoplasmic + KLMA 10295 peptide + 12 s_1583 + 17 s_1591 in the cytoplasm. r_KLMA_10295_peptide_translation, no gene assigned.
- KLMA 10295 peptide → KLMA 10295 translocate 1 in the cytoplasm. KLMA_10295 signal peptide recognition, no gene assigned.
- KLMA 10295 translocate 1 → KLMA 10295 translocate 2 in the cytoplasm. KLMA_10295 signal peptide recognition, no gene assigned.
- 2 H2O + 2 GTP + KLMA 10295 translocate 2 → H+ + 2 phosphate + 2 GDP + KLMA 10295 translocate 3 in the cytoplasm. Biding of KLMA_10295-SRPC-SRC to the translocator SEC61C SRCPC and SRC dissociation, no gene assigned.
- 2 H2O + 2 GTP + KLMA 10295 translocate 2 → H+ + 2 phosphate + 2 GDP + KLMA 10295 translocate 3 in the cytoplasm. Biding of KLMA_10295-SRPC-SRC to the translocator SEC61C alternative SRCPC and SRC dissociation, no gene assigned.
- 679 ATP + 1358 H2O + 679 GTP + 24 Val-tRNA(Val) + 19 Ile-tRNA(Ile) + 36 Leu-tRNA(Leu) + 4 Trp-tRNA(Trp) + 7 Met-tRNA(Met) + 5 Cys-tRNA(Cys) + 9 His-tRNA(His) + 12 Tyr-tRNA(Tyr) + 20 Ala-tRNA(Ala) + 16 Asn-tRNA(Asn) + 8 Gln-tRNA(Gln) + 23 Gly-tRNA(Gly) + 19 Lys-tRNA(Lys) + 19 Phe-tRNA(Phe) + 17 Pro-tRNA(Pro) + 25 Ser-tRNA(Ser) + 22 Thr-tRNA(Thr) + 30 Asp-tRNA(Asp) + 6 s_0428 + 18 s_0748 → 1358 H+ + 679 ADP + 1358 phosphate + 679 GDP + 24 tRNA(Val), cytoplasmic + 19 tRNA(Ile), cytoplasmic + 36 tRNA(Leu), cytoplasmic + 4 tRNA(Trp), cytoplasmic + 7 tRNA(Met), cytoplasmic + 5 tRNA(Cys), cytoplasmic + 9 tRNA(His), cytoplasmic + 12 tRNA(Tyr), cytoplasmic + 20 tRNA(Ala), cytoplasmic + 16 tRNA(Asn), cytoplasmic + 8 tRNA(Gln), cytoplasmic + 23 tRNA(Gly), cytoplasmic + 19 tRNA(Lys), cytoplasmic + 19 tRNA(Phe), cytoplasmic + 17 tRNA(Pro), cytoplasmic + 25 tRNA(Ser), cytoplasmic + 22 tRNA(Thr), cytoplasmic + 30 tRNA(Asp), cytoplasmic + KLMA 10297 peptide + 6 s_1583 + 18 s_1591 in the cytoplasm. r_KLMA_10297_peptide_translation, no gene assigned.
- KLMA 10297 peptide → KLMA 10297 folding in the cytoplasm. KLMA_10297 folding into c, no gene assigned.
- KLMA 10297 folding → r 0545 complex in the cytoplasm. r_0545_complex_formation, no gene assigned.
- KLMA 10297 folding → r 0959 complex in the cytoplasm. r_0959_complex_formation, no gene assigned.
- KLMA 10297 folding → r 0969 complex in the cytoplasm. r_0969_complex_formation, no gene assigned.
- KLMA 10297 folding → KLMA 10297 misfolding in the cytoplasm. KLMA_10297 Misfolding, no gene assigned.
- KLMA 10297 misfolding → KLMA 10297 subunit in the cytoplasm. KLMA_10297 Misfolding, no gene assigned.
- 439 ATP + 439 H2O + KLMA 10297 subunit → 439 H+ + 439 ADP + 439 phosphate + 23 L-glycine + 25 L-serine + 18 L-glutamate + 8 L-glutamine + 30 L-aspartate + 20 L-alanine + 16 L-asparagine + 6 L-arginine + 22 L-threonine + 5 L-cysteine + 4 L-tryptophan + 7 L-methionine + 36 L-leucine + 24 L-valine + 19 L-isoleucine + 19 L-lysine + 17 L-proline + 9 L-histidine + 19 L-phenylalanine + 12 L-tyrosine in the cytoplasm. r_KLMA_10297_subunit_degradation, no gene assigned.
- 1031 ATP + 2062 H2O + 1031 GTP + 27 Val-tRNA(Val) + 44 Ile-tRNA(Ile) + 62 Leu-tRNA(Leu) + 9 Trp-tRNA(Trp) + 14 Met-tRNA(Met) + 7 Cys-tRNA(Cys) + 7 His-tRNA(His) + 22 Tyr-tRNA(Tyr) + 24 Ala-tRNA(Ala) + 30 Asn-tRNA(Asn) + 21 Gln-tRNA(Gln) + 28 Gly-tRNA(Gly) + 41 Lys-tRNA(Lys) + 22 Phe-tRNA(Phe) + 24 Pro-tRNA(Pro) + 30 Ser-tRNA(Ser) + 29 Thr-tRNA(Thr) + 23 Asp-tRNA(Asp) + 21 s_0428 + 30 s_0748 → 2062 H+ + 1031 ADP + 2062 phosphate + 1031 GDP + 27 tRNA(Val), cytoplasmic + 44 tRNA(Ile), cytoplasmic + 62 tRNA(Leu), cytoplasmic + 9 tRNA(Trp), cytoplasmic + 14 tRNA(Met), cytoplasmic + 7 tRNA(Cys), cytoplasmic + 7 tRNA(His), cytoplasmic + 22 tRNA(Tyr), cytoplasmic + 24 tRNA(Ala), cytoplasmic + 30 tRNA(Asn), cytoplasmic + 21 tRNA(Gln), cytoplasmic + 28 tRNA(Gly), cytoplasmic + 41 tRNA(Lys), cytoplasmic + 22 tRNA(Phe), cytoplasmic + 24 tRNA(Pro), cytoplasmic + 30 tRNA(Ser), cytoplasmic + 29 tRNA(Thr), cytoplasmic + 23 tRNA(Asp), cytoplasmic + KLMA 10298 peptide + 21 s_1583 + 30 s_1591 in the cytoplasm. r_KLMA_10298_peptide_translation, no gene assigned.
- KLMA 10298 peptide → KLMA 10298 translocate 1 in the cytoplasm. KLMA_10298 signal peptide recognition, no gene assigned.
- KLMA 10298 translocate 1 → KLMA 10298 translocate 2 in the cytoplasm. KLMA_10298 signal peptide recognition, no gene assigned.
- 2 H2O + 2 GTP + KLMA 10298 translocate 2 → H+ + 2 phosphate + 2 GDP + KLMA 10298 translocate 3 in the cytoplasm. Biding of KLMA_10298-SRPC-SRC to the translocator SEC61C SRCPC and SRC dissociation, no gene assigned.
- 2 H2O + 2 GTP + KLMA 10298 translocate 2 → H+ + 2 phosphate + 2 GDP + KLMA 10298 translocate 3 in the cytoplasm. Biding of KLMA_10298-SRPC-SRC to the translocator SEC61C alternative SRCPC and SRC dissociation, no gene assigned.
- 463 ATP + 926 H2O + 463 GTP + 15 Val-tRNA(Val) + 17 Ile-tRNA(Ile) + 19 Leu-tRNA(Leu) + 6 Met-tRNA(Met) + 3 Cys-tRNA(Cys) + 8 His-tRNA(His) + 7 Tyr-tRNA(Tyr) + 14 Ala-tRNA(Ala) + 16 Asn-tRNA(Asn) + 12 Gln-tRNA(Gln) + 14 Gly-tRNA(Gly) + 12 Lys-tRNA(Lys) + 10 Phe-tRNA(Phe) + 2 Pro-tRNA(Pro) + 13 Ser-tRNA(Ser) + 12 Thr-tRNA(Thr) + 20 Asp-tRNA(Asp) + 17 s_0428 + 14 s_0748 → 926 H+ + 463 ADP + 926 phosphate + 463 GDP + 15 tRNA(Val), cytoplasmic + 17 tRNA(Ile), cytoplasmic + 19 tRNA(Leu), cytoplasmic + 6 tRNA(Met), cytoplasmic + 3 tRNA(Cys), cytoplasmic + 8 tRNA(His), cytoplasmic + 7 tRNA(Tyr), cytoplasmic + 14 tRNA(Ala), cytoplasmic + 16 tRNA(Asn), cytoplasmic + 12 tRNA(Gln), cytoplasmic + 14 tRNA(Gly), cytoplasmic + 12 tRNA(Lys), cytoplasmic + 10 tRNA(Phe), cytoplasmic + 2 tRNA(Pro), cytoplasmic + 13 tRNA(Ser), cytoplasmic + 12 tRNA(Thr), cytoplasmic + 20 tRNA(Asp), cytoplasmic + KLMA 10305 peptide + 17 s_1583 + 14 s_1591 in the cytoplasm. r_KLMA_10305_peptide_translation, no gene assigned.
- KLMA 10305 peptide → KLMA 10305 folding in the cytoplasm. KLMA_10305 folding into c, no gene assigned.
- KLMA 10305 folding → r 0024 4 fwd complex in the cytoplasm. r_0024_4_fwd_complex_formation, no gene assigned.
- KLMA 10305 folding → r 0024 4 rvs complex in the cytoplasm. r_0024_4_rvs_complex_formation, no gene assigned.
- KLMA 10305 folding → KLMA 10305 misfolding in the cytoplasm. KLMA_10305 Misfolding, no gene assigned.
- KLMA 10305 misfolding → KLMA 10305 subunit in the cytoplasm. KLMA_10305 Misfolding, no gene assigned.
- 299 ATP + 299 H2O + KLMA 10305 subunit → 299 H+ + 299 ADP + 299 phosphate + 14 L-glycine + 13 L-serine + 14 L-glutamate + 12 L-glutamine + 20 L-aspartate + 14 L-alanine + 16 L-asparagine + 17 L-arginine + 12 L-threonine + 3 L-cysteine + 6 L-methionine + 19 L-leucine + 15 L-valine + 17 L-isoleucine + 12 L-lysine + 2 L-proline + 8 L-histidine + 10 L-phenylalanine + 7 L-tyrosine in the cytoplasm. r_KLMA_10305_subunit_degradation, no gene assigned.
- 1027 ATP + 2054 H2O + 1027 GTP + 38 Val-tRNA(Val) + 47 Ile-tRNA(Ile) + 70 Leu-tRNA(Leu) + 3 Trp-tRNA(Trp) + 10 Met-tRNA(Met) + 12 Cys-tRNA(Cys) + 8 His-tRNA(His) + 25 Tyr-tRNA(Tyr) + 29 Ala-tRNA(Ala) + 15 Asn-tRNA(Asn) + 14 Gln-tRNA(Gln) + 37 Gly-tRNA(Gly) + 22 Lys-tRNA(Lys) + 38 Phe-tRNA(Phe) + 22 Pro-tRNA(Pro) + 37 Ser-tRNA(Ser) + 34 Thr-tRNA(Thr) + 18 Asp-tRNA(Asp) + 14 s_0428 + 20 s_0748 → 2054 H+ + 1027 ADP + 2054 phosphate + 1027 GDP + 38 tRNA(Val), cytoplasmic + 47 tRNA(Ile), cytoplasmic + 70 tRNA(Leu), cytoplasmic + 3 tRNA(Trp), cytoplasmic + 10 tRNA(Met), cytoplasmic + 12 tRNA(Cys), cytoplasmic + 8 tRNA(His), cytoplasmic + 25 tRNA(Tyr), cytoplasmic + 29 tRNA(Ala), cytoplasmic + 15 tRNA(Asn), cytoplasmic + 14 tRNA(Gln), cytoplasmic + 37 tRNA(Gly), cytoplasmic + 22 tRNA(Lys), cytoplasmic + 38 tRNA(Phe), cytoplasmic + 22 tRNA(Pro), cytoplasmic + 37 tRNA(Ser), cytoplasmic + 34 tRNA(Thr), cytoplasmic + 18 tRNA(Asp), cytoplasmic + KLMA 10311 peptide + 14 s_1583 + 20 s_1591 in the cytoplasm. r_KLMA_10311_peptide_translation, no gene assigned.
- KLMA 10311 peptide → KLMA 10311 translocate 1 in the cytoplasm. KLMA_10311 signal peptide recognition, no gene assigned.
- KLMA 10311 translocate 1 → KLMA 10311 translocate 2 in the cytoplasm. KLMA_10311 signal peptide recognition, no gene assigned.
- 2 H2O + 2 GTP + KLMA 10311 translocate 2 → H+ + 2 phosphate + 2 GDP + KLMA 10311 translocate 3 in the cytoplasm. Biding of KLMA_10311-SRPC-SRC to the translocator SEC61C SRCPC and SRC dissociation, no gene assigned.
- 2 H2O + 2 GTP + KLMA 10311 translocate 2 → H+ + 2 phosphate + 2 GDP + KLMA 10311 translocate 3 in the cytoplasm. Biding of KLMA_10311-SRPC-SRC to the translocator SEC61C alternative SRCPC and SRC dissociation, no gene assigned.
- 901 ATP + 1802 H2O + 901 GTP + 26 Val-tRNA(Val) + 38 Ile-tRNA(Ile) + 47 Leu-tRNA(Leu) + 4 Trp-tRNA(Trp) + 7 Met-tRNA(Met) + 5 Cys-tRNA(Cys) + 11 His-tRNA(His) + 17 Tyr-tRNA(Tyr) + 31 Ala-tRNA(Ala) + 26 Asn-tRNA(Asn) + 15 Gln-tRNA(Gln) + 26 Gly-tRNA(Gly) + 25 Lys-tRNA(Lys) + 14 Phe-tRNA(Phe) + 18 Pro-tRNA(Pro) + 40 Ser-tRNA(Ser) + 28 Thr-tRNA(Thr) + 22 Asp-tRNA(Asp) + 17 s_0428 + 33 s_0748 → 1802 H+ + 901 ADP + 1802 phosphate + 901 GDP + 26 tRNA(Val), cytoplasmic + 38 tRNA(Ile), cytoplasmic + 47 tRNA(Leu), cytoplasmic + 4 tRNA(Trp), cytoplasmic + 7 tRNA(Met), cytoplasmic + 5 tRNA(Cys), cytoplasmic + 11 tRNA(His), cytoplasmic + 17 tRNA(Tyr), cytoplasmic + 31 tRNA(Ala), cytoplasmic + 26 tRNA(Asn), cytoplasmic + 15 tRNA(Gln), cytoplasmic + 26 tRNA(Gly), cytoplasmic + 25 tRNA(Lys), cytoplasmic + 14 tRNA(Phe), cytoplasmic + 18 tRNA(Pro), cytoplasmic + 40 tRNA(Ser), cytoplasmic + 28 tRNA(Thr), cytoplasmic + 22 tRNA(Asp), cytoplasmic + KLMA 10313 peptide + 17 s_1583 + 33 s_1591 in the cytoplasm. r_KLMA_10313_peptide_translation, no gene assigned.
- KLMA 10313 peptide → KLMA 10313 folding in the cytoplasm. KLMA_10313 folding into c, no gene assigned.
- KLMA 10313 folding → r 1061 complex in the cytoplasm. r_1061_complex_formation, no gene assigned.
- KLMA 10313 folding → KLMA 10313 misfolding in the cytoplasm. KLMA_10313 Misfolding, no gene assigned.
- KLMA 10313 misfolding → KLMA 10313 subunit in the cytoplasm. KLMA_10313 Misfolding, no gene assigned.
- 583 ATP + 583 H2O + KLMA 10313 subunit → 583 H+ + 583 ADP + 583 phosphate + 26 L-glycine + 40 L-serine + 33 L-glutamate + 15 L-glutamine + 22 L-aspartate + 31 L-alanine + 26 L-asparagine + 17 L-arginine + 28 L-threonine + 5 L-cysteine + 4 L-tryptophan + 7 L-methionine + 47 L-leucine + 26 L-valine + 38 L-isoleucine + 25 L-lysine + 18 L-proline + 11 L-histidine + 14 L-phenylalanine + 17 L-tyrosine in the cytoplasm. r_KLMA_10313_subunit_degradation, no gene assigned.
- 525 ATP + 1050 H2O + 525 GTP + 15 Val-tRNA(Val) + 23 Ile-tRNA(Ile) + 26 Leu-tRNA(Leu) + Trp-tRNA(Trp) + 4 Met-tRNA(Met) + Cys-tRNA(Cys) + 5 His-tRNA(His) + 11 Tyr-tRNA(Tyr) + 7 Ala-tRNA(Ala) + 17 Asn-tRNA(Asn) + 5 Gln-tRNA(Gln) + 15 Gly-tRNA(Gly) + 23 Lys-tRNA(Lys) + 15 Phe-tRNA(Phe) + 14 Pro-tRNA(Pro) + 15 Ser-tRNA(Ser) + 22 Thr-tRNA(Thr) + 11 Asp-tRNA(Asp) + 10 s_0428 + 22 s_0748 → 1050 H+ + 525 ADP + 1050 phosphate + 525 GDP + 15 tRNA(Val), cytoplasmic + 23 tRNA(Ile), cytoplasmic + 26 tRNA(Leu), cytoplasmic + tRNA(Trp), cytoplasmic + 4 tRNA(Met), cytoplasmic + tRNA(Cys), cytoplasmic + 5 tRNA(His), cytoplasmic + 11 tRNA(Tyr), cytoplasmic + 7 tRNA(Ala), cytoplasmic + 17 tRNA(Asn), cytoplasmic + 5 tRNA(Gln), cytoplasmic + 15 tRNA(Gly), cytoplasmic + 23 tRNA(Lys), cytoplasmic + 15 tRNA(Phe), cytoplasmic + 14 tRNA(Pro), cytoplasmic + 15 tRNA(Ser), cytoplasmic + 22 tRNA(Thr), cytoplasmic + 11 tRNA(Asp), cytoplasmic + KLMA 10316 peptide + 10 s_1583 + 22 s_1591 in the cytoplasm. r_KLMA_10316_peptide_translation, no gene assigned.
- KLMA 10316 peptide → KLMA 10316 folding in the cytoplasm. KLMA_10316 folding into c, no gene assigned.
- KLMA 10316 folding → r 1030 fwd complex in the cytoplasm. r_1030_fwd_complex_formation, no gene assigned.
- KLMA 10316 folding → r 1030 rvs complex in the cytoplasm. r_1030_rvs_complex_formation, no gene assigned.
- KLMA 10316 folding → KLMA 10316 misfolding in the cytoplasm. KLMA_10316 Misfolding, no gene assigned.
- KLMA 10316 misfolding → KLMA 10316 subunit in the cytoplasm. KLMA_10316 Misfolding, no gene assigned.
- 339 ATP + 339 H2O + KLMA 10316 subunit → 339 H+ + 339 ADP + 339 phosphate + 15 L-glycine + 15 L-serine + 22 L-glutamate + 5 L-glutamine + 11 L-aspartate + 7 L-alanine + 17 L-asparagine + 10 L-arginine + 22 L-threonine + L-cysteine + L-tryptophan + 4 L-methionine + 26 L-leucine + 15 L-valine + 23 L-isoleucine + 23 L-lysine + 14 L-proline + 5 L-histidine + 15 L-phenylalanine + 11 L-tyrosine in the cytoplasm. r_KLMA_10316_subunit_degradation, no gene assigned.
- 1051 ATP + 2102 H2O + 1051 GTP + 46 Val-tRNA(Val) + 40 Ile-tRNA(Ile) + 45 Leu-tRNA(Leu) + 7 Trp-tRNA(Trp) + 10 Met-tRNA(Met) + 6 Cys-tRNA(Cys) + 16 His-tRNA(His) + 13 Tyr-tRNA(Tyr) + 35 Ala-tRNA(Ala) + 20 Asn-tRNA(Asn) + 15 Gln-tRNA(Gln) + 40 Gly-tRNA(Gly) + 34 Lys-tRNA(Lys) + 23 Phe-tRNA(Phe) + 26 Pro-tRNA(Pro) + 24 Ser-tRNA(Ser) + 31 Thr-tRNA(Thr) + 30 Asp-tRNA(Asp) + 24 s_0428 + 40 s_0748 → 2102 H+ + 1051 ADP + 2102 phosphate + 1051 GDP + 46 tRNA(Val), cytoplasmic + 40 tRNA(Ile), cytoplasmic + 45 tRNA(Leu), cytoplasmic + 7 tRNA(Trp), cytoplasmic + 10 tRNA(Met), cytoplasmic + 6 tRNA(Cys), cytoplasmic + 16 tRNA(His), cytoplasmic + 13 tRNA(Tyr), cytoplasmic + 35 tRNA(Ala), cytoplasmic + 20 tRNA(Asn), cytoplasmic + 15 tRNA(Gln), cytoplasmic + 40 tRNA(Gly), cytoplasmic + 34 tRNA(Lys), cytoplasmic + 23 tRNA(Phe), cytoplasmic + 26 tRNA(Pro), cytoplasmic + 24 tRNA(Ser), cytoplasmic + 31 tRNA(Thr), cytoplasmic + 30 tRNA(Asp), cytoplasmic + KLMA 10317 peptide + 24 s_1583 + 40 s_1591 in the cytoplasm. r_KLMA_10317_peptide_translation, no gene assigned.
- KLMA 10317 peptide → KLMA 10317 folding in the cytoplasm. KLMA_10317 folding into c, no gene assigned.
- KLMA 10317 folding → r 0476 complex in the cytoplasm. r_0476_complex_formation, no gene assigned.
- KLMA 10317 folding → r 0477 complex in the cytoplasm. r_0477_complex_formation, no gene assigned.
- KLMA 10317 folding → KLMA 10317 misfolding in the cytoplasm. KLMA_10317 Misfolding, no gene assigned.
- KLMA 10317 misfolding → KLMA 10317 subunit in the cytoplasm. KLMA_10317 Misfolding, no gene assigned.
- 681 ATP + 681 H2O + KLMA 10317 subunit → 681 H+ + 681 ADP + 681 phosphate + 40 L-glycine + 24 L-serine + 40 L-glutamate + 15 L-glutamine + 30 L-aspartate + 35 L-alanine + 20 L-asparagine + 24 L-arginine + 31 L-threonine + 6 L-cysteine + 7 L-tryptophan + 10 L-methionine + 45 L-leucine + 46 L-valine + 40 L-isoleucine + 34 L-lysine + 26 L-proline + 16 L-histidine + 23 L-phenylalanine + 13 L-tyrosine in the cytoplasm. r_KLMA_10317_subunit_degradation, no gene assigned.